Fatty acid elongation in an organism or community that the file does not name
Subsystem of bin55.fa_assembly.RAST.mdl (vicru93/Community-scale-metabolic-modelling-in-AD), a genome-scale metabolic model of an organism or community that the file does not name. It holds 6 reactions and 2 genes.
The model file names no subsystems; reactions are grouped by the subsystem or pathway that their identifiers have in BiGG, VMH, KEGG or MetaCyc, so a group may be only a fragment of its pathway.

1. (S)-Hydroxydecanoyl-CoA hydro-lyase, EC 4.2.1.74, 4.2.1.17
   (S)-Hydroxydecanoyl-CoA <-> H2O + (2E)-Decenoyl-CoA  (cytosol)
   Genes: bin55.fa_assembly.RAST.CDS.1414 and bin55.fa_assembly.RAST.CDS.1414_mRNA
   Rhea 31194; KEGG R04744; MetaNetX MNXR97889

2. (S)-3-Hydroxydodecanoyl-CoA hydro-lyase, EC 4.2.1.74, 4.2.1.17
   (S)-3-Hydroxydodecanoyl-CoA <-> H2O + (2E)-Dodecenoyl-CoA  (cytosol)
   Genes: bin55.fa_assembly.RAST.CDS.1414 and bin55.fa_assembly.RAST.CDS.1414_mRNA
   Rhea 31078; KEGG R04170; MetaNetX MNXR97890

3. (S)-3-Hydroxyhexadecanoyl-CoA hydro-lyase, EC 4.2.1.74, 4.2.1.17
   (S)-3-Hydroxyhexadecanoyl-CoA <-> H2O + (2E)-Hexadecenoyl-CoA  (cytosol)
   Genes: bin55.fa_assembly.RAST.CDS.1414 and bin55.fa_assembly.RAST.CDS.1414_mRNA
   Rhea 31166; KEGG R04738; MetaNetX MNXR97892

4. (S)-Hydroxyoctanoyl-CoA hydro-lyase, EC 4.2.1.74, 4.2.1.17
   (S)-Hydroxyoctanoyl-CoA <-> H2O + (2E)-Octenoyl-CoA  (cytosol)
   Genes: bin55.fa_assembly.RAST.CDS.1414 and bin55.fa_assembly.RAST.CDS.1414_mRNA
   Rhea 31202; KEGG R04746; MetaNetX MNXR97888

5. (S)-3-Hydroxytetradecanoyl-CoA hydro-lyase, EC 4.2.1.74, 4.2.1.17
   (S)-3-Hydroxytetradecanoyl-CoA <-> H2O + (2E)-Tetradecenoyl-CoA  (cytosol)
   Genes: bin55.fa_assembly.RAST.CDS.1414 and bin55.fa_assembly.RAST.CDS.1414_mRNA
   Rhea 31174; KEGG R04740; MetaNetX MNXR97891

6. (S)-Hydroxyhexanoyl-CoA hydro-lyase, EC 4.2.1.17, 4.2.1.74, 4.2.1.-
   (S)-Hydroxyhexanoyl-CoA <-> H2O + (2E)-Hexenoyl-CoA  (cytosol)
   Genes: bin55.fa_assembly.RAST.CDS.1414 and bin55.fa_assembly.RAST.CDS.1414_mRNA
   Rhea 30550; KEGG R04749; MetaNetX MNXR97886

Genes: bin55.fa_assembly.RAST.CDS.1414, bin55.fa_assembly.RAST.CDS.1414_mRNA